One subsystem of KBase model GCF_000015445.1, a genome-scale metabolic model of Bartonella bacilliformis KC583: 9 reactions and 2 genes.
The model file names no subsystems; reactions are grouped by the subsystem or pathway that their identifiers have in BiGG, VMH, KEGG or MetaCyc, so a group may be only a fragment of its pathway.

1. GTP 8,9-hydrolase, EC 3.5.4.16
   H2O + GTP => Formamidopyrimidine nucleoside triphosphate  (cytosol)
   Genes: folE

2. formamidopyrimidine nucleoside triphosphate amidohydrolase, EC 3.5.4.16
   H2O + Formamidopyrimidine nucleoside triphosphate <=> Formate + H+ + 2,5-Diaminopyrimidine nucleoside triphosphate  (cytosol)
   Genes: folE

3. 2,5-Diaminopyrimidine nucleoside triphosphate mutase, EC 3.5.4.16
   2,5-Diaminopyrimidine nucleoside triphosphate <=> 2,5-Diamino-6-(5'-triphosphoryl-3',4'-trihydroxy-2'-oxopentyl)- amino-4-oxopyrimidine  (cytosol)
   Genes: folE

4. 2-Amino-4-hydroxy-6-(erythro-1,2,3-trihydroxypropyl) dihydropteridine triphosphate hydrolase, EC 3.5.4.16
   2,5-Diamino-6-(5'-triphosphoryl-3',4'-trihydroxy-2'-oxopentyl)- amino-4-oxopyrimidine => H2O + 7,8-Dihydroneopterin 3'-triphosphate  (cytosol)
   Genes: folE

5. 2-Amino-4-hydroxy-6-(erythro-1,2,3-trihydroxypropyl) dihydropteridine triphosphate phosphohydrolase (alkaline optimum), EC 3.1.3.1
   3 H2O + 7,8-Dihydroneopterin 3'-triphosphate => 3 Phosphate + 3 H+ + Dihydroneopterin  (cytosol)

6. 2-amino-4-hydroxy-6-(D-erythro-1,2,3-trihydroxypropyl)-7,8-dihydropteridine glycolaldehyde-lyase, EC 4.1.2.25
   Dihydroneopterin => Glycolaldehyde + 6-hydroxymethyl dihydropterin  (cytosol)

7. 2-amino-4-hydroxy-6-hydroxymethyl-7,8-dihydropteridine:4-aminobenzoate 2-amino-4-hydroxydihydropteridine-6-methenyltransferase, EC 2.5.1.15
   ABEE + 6-hydroxymethyl dihydropterin => H2O + Dihydropteroate  (cytosol)

8. 7,8-dihydropteroate:L-glutamate ligase (ADP-forming), EC 6.3.2.12, 6.3.2.17
   ATP + L-Glutamate + Dihydropteroate => ADP + Phosphate + H+ + Dihydrofolate  (cytosol)
   Genes: BARBAKC583_RS06580

9. Tetrahydrofolate:L-glutamate gamma-ligase (ADP-forming), EC 6.3.2.17
   ATP + L-Glutamate + Tetrahydrofolate => ADP + Phosphate + H+ + THF-L-glutamate  (cytosol)
   Genes: BARBAKC583_RS06580

Subsystem: Folate biosynthesis